Aminoacyl-tRNA biosynthesis in Xanthomonas oryzae pv. oryzicola BLS256
Subsystem of Path2Models BMID000000142697, a genome-scale metabolic model of Xanthomonas oryzae pv. oryzicola BLS256. It holds 22 reactions and 24 genes.
The model assigns no subsystems; reactions are grouped by the KEGG pathway of their KEGG reaction, so a group may be only a fragment of its pathway. Arrows are two-way because the pipeline did not curate directions.

1. 10-Formyltetrahydrofolate:L-methionyl-tRNA N-formyltransferase, EC 2.1.2.9
   (6S)-5,6,7,8-tetrahydrofolate + N-formylmethionyl-tRNA(fMet) <=> 10-formyltetrahydrofolate(2-) + Met-tRNA(Met)  (intracellular)
   Genes: XOC_4133

2. L-Methionine:tRNAMet ligase (AMP-forming), EC 6.1.1.10
   H(+) + diphosphate(3-) + AMP + Met-tRNA(Met) <=> ATP + L-methionine zwitterion + tRNA(Met)  (intracellular)
   Genes: XOC_3108

3. L-glutamate:tRNA(Glu) ligase (AMP-forming), EC 6.1.1.17, 6.1.1.24
   ATP + L-glutamate + tRNA(Glu) <=> diphosphate(3-) + AMP + L-glutamyl-tRNA(Glu)  (intracellular)
   Genes: XOC_1606

4. L-Isoleucine:tRNA(Ile) ligase (AMP-forming), EC 6.1.1.5
   H(+) + diphosphate(3-) + AMP + L-isoleucyl-tRNA(Ile) <=> L-isoleucine zwitterion + ATP + tRNA(Ile)  (intracellular)
   Genes: XOC_3462

5. L-Asparagine:tRNA(Asn) ligase (AMP-forming), EC 6.1.1.22
   H(+) + diphosphate(3-) + AMP + Asn-tRNA(Asn) <=> L-asparagine zwitterion + ATP + tRNA(Asn)  (intracellular)
   Genes: XOC_1839

6. L-Histidine:tRNA(His) ligase (AMP-forming), EC 6.1.1.21
   H(+) + diphosphate(3-) + AMP + L-histidyl-tRNA(His) <=> L-histidine zwitterion + ATP + tRNA(His)  (intracellular)
   Genes: XOC_2213

7. L-Phenylalanine:tRNA(Ala) ligase (AMP-forming), EC 6.1.1.20
   H(+) + diphosphate(3-) + AMP + L-phenylalanyl-tRNA(Phe) <=> ATP + tRNA(Phe) + L-phenylalanine  (intracellular)
   Genes: XOC_1862 or XOC_1863

8. L-Arginine:tRNA(Arg) ligase (AMP-forming), EC 6.1.1.19
   2 H(+) + diphosphate(3-) + AMP + Arg-tRNA(Arg) <=> ATP + L-argininium(1+) + tRNA(Arg)  (intracellular)
   Genes: XOC_4234

9. L-Glutamine:tRNA(Gln) ligase (AMP-forming), EC 6.1.1.18
   H(+) + diphosphate(3-) + AMP + Gln-tRNA(Gln) <=> ATP + L-glutamine zwitterion + tRNA(Gln)  (intracellular)
   Genes: XOC_0946

10. L-Cysteine:tRNA(Cys) ligase (AMP-forming), EC 6.1.1.16
   H(+) + ATP + L-cysteine zwitterion + tRNA(Cys) <=> diphosphate(3-) + AMP + L-cysteinyl-tRNA(Cys)  (intracellular)
   Genes: XOC_2754

11. glycine:tRNA(Gly) ligase (AMP-forming), EC 6.1.1.14
   H(+) + diphosphate(3-) + AMP + glycyl-tRNA(Gly) <=> glycine + ATP + tRNA(Gly)  (intracellular)
   Genes: XOC_4492 or XOC_4494

12. L-Aspartate:tRNA(Asp) ligase (AMP-forming), EC 6.1.1.12, 6.1.1.23
   ATP + L-aspartate(1-) + tRNA(Asp) <=> diphosphate(3-) + AMP + L-aspartyl-tRNA(Asn)  (intracellular)
   Genes: XOC_3364

13. L-Serine:tRNA(Ser) ligase (AMP-forming), EC 6.1.1.11
   H(+) + diphosphate(3-) + AMP + L-seryl-tRNA(Ser) <=> ATP + L-serine + tRNA(Ser)  (intracellular)
   Genes: XOC_2873

14. L-serine:tRNASec ligase (AMP-forming), EC 6.1.1.11
   H(+) + ATP + L-serine + tRNA(Sec) <=> diphosphate(3-) + AMP + L-seryl-tRNA(Sec)  (intracellular)
   Genes: XOC_2873

15. L-Valine:tRNAVal ligase (AMP-forming), EC 6.1.1.9
   H(+) + diphosphate(3-) + AMP + L-valyl-tRNA(Val) <=> L-valine zwitterion + ATP + tRNA(Val)  (intracellular)
   Genes: XOC_3820

16. L-Alanine:tRNA(Ala) ligase (AMP-forming), EC 6.1.1.7
   H(+) + diphosphate(3-) + AMP + Ala-tRNA(Ala) <=> ATP + L-alanine zwitterion + tRNA(Ala)  (intracellular)
   Genes: XOC_2770

17. L-Lysine:tRNALys ligase (AMP-forming), EC 6.1.1.6
   H(+) + ATP + L-lysinium(1+) + MNXM95609 <=> diphosphate(3-) + AMP + L-lysyl-tRNA(Lys)  (intracellular)
   Genes: XOC_1850 or XOC_2262

18. L-Leucine:tRNA(Leu) ligase (AMP-forming), EC 6.1.1.4
   H(+) + diphosphate(3-) + AMP + Leu-tRNA(Leu) <=> L-leucine zwitterion + ATP + tRNA(Leu)  (intracellular)
   Genes: XOC_1666

19. L-Threonine:tRNA(Thr) ligase (AMP-forming), EC 6.1.1.3
   H(+) + diphosphate(3-) + AMP + L-threonyl-tRNA(Thr) <=> L-threonine zwitterion + ATP + tRNA(Thr)  (intracellular)
   Genes: XOC_1858

20. L-Tryptophan -tRNA(Trp) ligase (AMP-forming), EC 6.1.1.2
   H(+) + diphosphate(3-) + AMP + L-tryptophyl-tRNA(Trp) <=> ATP + tRNA(Trp) + L-tryptophan zwitterion  (intracellular)
   Genes: XOC_4300

21. L-Tyrosine:tRNA(Tyr) ligase (AMP-forming), EC 6.1.1.1
   H(+) + diphosphate(3-) + AMP + L-tyrosyl-tRNA(Tyr) <=> ATP + L-tyrosine zwitterion + tRNA(Tyr)  (intracellular)
   Genes: XOC_0524

22. L-proline:tRNA(Pro) ligase (AMP-forming), EC 6.1.1.15
   H(+) + diphosphate(3-) + AMP + L-prolyl-tRNA(Pro) <=> L-proline + ATP + tRNA(Pro)  (intracellular)
   Genes: XOC_3829